A KEGG organism pathway
Organism: Bordetella genomosp. 13 (Prokaryotes > Bacteria > Betaproteobacteria > Bordetella)
Genes are placed on KEGG's reference pathway by orthology. The organism may not use every step.
Only part of this genome's gene assignments is listed here.

Reactions
* L-Glutamate => L-Glutamyl-tRNA(Glu). tRNA(Glu) + L-Glutamate + ATP <=> L-Glutamyl-tRNA(Glu) + Diphosphate + AMP (R05578, EC 6.1.1.17). Catalysed by glutamyl-tRNA synthetase: CAL15_20870.
* (S)-4-Amino-5-oxopentanoate => 5-Aminolevulinate. 5-Aminolevulinate <=> (S)-4-Amino-5-oxopentanoate (R02272, EC 5.4.3.8). Catalysed by glutamate-1-semialdehyde 2,1-aminomutase: CAL15_21065.
* 5-Aminolevulinate => Porphobilinogen. 2 5-Aminolevulinate <=> Porphobilinogen + 2 H2O (R00036, EC 4.2.1.24). Catalysed by porphobilinogen synthase: CAL15_23395.
* Hydroxymethylbilane => Uroporphyrinogen III. Hydroxymethylbilane <=> Uroporphyrinogen III + H2O (R03165, EC 4.2.1.75). Catalysed by uroporphyrinogen-III synthase: CAL15_09895.
* Fe2+ => Fe3+. Oxygen + 4 Fe2+ + 4 H+ <=> 4 Fe3+ + 2 H2O (R00078, EC 1.16.3.1). Catalysed by bacterioferritin: CAL15_22470.
* Heme => Heme O. Heme + H2O + trans,trans-Farnesyl diphosphate <=> Heme O + Diphosphate (R07411, EC 2.5.1.141). Catalysed by heme o synthase: CAL15_01105.
* Heme O => Heme A. Heme O + H2O + 2 Acceptor <=> Heme A + 2 Reduced acceptor (R07412, EC 1.17.99.9). Catalysed by heme a synthase: CAL15_01100.

The pathway described above: Porphyrin metabolism - Bordetella genomosp. 13
KEGG pathway bgm00860
Class: Metabolism > Metabolism of cofactors and vitamins

Porphyrins are a group of chemical compounds with the backbone ring structure consisting of four linked pyrrole units. Metal complexes of porphyrins, as well as those of corrinoids with the one-carbon shorter ring structure, play important biological roles. They include iron-containing heme, magnesium-containing chlorophyll, nickel-containing coenzyme F430 and cobalt-containing cobamide (such as vitamin B12 coenzyme) as shown in this map.

Modules complete in this genome
* Heme biosynthesis, plants and bacteria, glutamate => heme (M00121)
